One subsystem of AGORA2 Bacillus atrophaeus Detrick 1, a genome-scale metabolic model of Bacillus atrophaeus Detrick 1, version 2.01: 20 reactions and 14 genes.

1. S-Adenosyl-L-methionine:zymosterol C-methyltransferase
   S-Adenosyl-L-methionine + zymosterol <=> S-Adenosyl-L-homocysteine + Fecosterol + H+  (cytosol)
   Genes: BATRDET1_RS20085 or WP_003325704.1

2. S-Adenosyl-L-methionine: Cycloartenol Methyltransferase
   S-Adenosyl-L-methionine + Cycloartenol <=> 24-Methylenecycloartanol + S-Adenosyl-L-homocysteine + H+  (cytosol)
   Genes: WP_003325704.1 or BATRDET1_RS20085

3. S-adenosyl-L-methionine:16-methoxy-2,3-dihydro-3-hydroxytabersonine N-methyltransferase
   16-Methoxy-2,3-dihydro-3-hydroxytabersonine + S-Adenosyl-L-methionine <=> S-Adenosyl-L-homocysteine + Deacetoxyvindoline + H+  (cytosol)
   Genes: WP_003325633.1 or BATRDET1_RS10335

4. Deoxylimonate A-ring-lactonohydrolase
   Deoxylimonate + H2O <=> Deoxylimononic acid D-ring-lactone + H+  (cytosol)
   Genes: BATRDET1_RS09290

5. hydroxycinnamoyl-CoA:anthocyanidin 3,5-diglucoside 5-O-glucoside-6-O-hydroxycinnamoyltransferase
   Caffeoyl-CoA + Pelargonidin 3,5-di-beta-D-glucoside <=> CoA + H+ + Pelargonidin 3-glucoside 5-caffeoylglucoside  (cytosol)
   Genes: BATRDET1_RS19375

6. hydroxycinnamoyl-CoA:anthocyanidin 3,5-diglucoside 5-O-glucoside-6-O-hydroxycinnamoyltransferase
   Caffeoyl-CoA + Delphinidin 3,5-diglucoside <=> CoA + Delphinidin 3-glucoside 5-caffoyl-glucoside + H+  (cytosol)
   Genes: BATRDET1_RS19375

7. hydroxycinnamoyl-CoA:anthocyanidin 3,5-diglucoside 5-O-glucoside-6-O-hydroxycinnamoyltransferase
   4-coumaroyl-CoA(4-) + Pelargonidin 3,5-di-beta-D-glucoside <=> Pelargonidin 3-O-beta-D-glucoside 5-O-(6-coumaroyl-beta-D-glucoside) + CoA  (cytosol)
   Genes: BATRDET1_RS19375

8. hydroxycinnamoyl-CoA:anthocyanidin 3,5-diglucoside 5-O-glucoside-6-O-hydroxycinnamoyltransferase
   4-coumaroyl-CoA(4-) + Delphinidin 3,5-diglucoside <=> Delphinidin 3-O-beta-D-glucoside 5-O-(6-coumaroyl-beta-D-glucoside) + CoA  (cytosol)
   Genes: BATRDET1_RS19375

9. hydroxycinnamoyl-CoA:anthocyanidin 3,5-diglucoside 5-O-glucoside-6-O-hydroxycinnamoyltransferase
   Caffeoyl-CoA + Cyanin <=> Cyanidin 3-glucoside 5-caffeoylglucoside + CoA + H+  (cytosol)
   Genes: BATRDET1_RS19375

10. hydroxycinnamoyl-CoA:anthocyanidin 3,5-diglucoside 5-O-glucoside-6-O-hydroxycinnamoyltransferase
   4-coumaroyl-CoA(4-) + Cyanin <=> Cyanidin 3-O-beta-D-glucoside 5-O-(6-coumaroyl-beta-D-glucoside) + CoA  (cytosol)
   Genes: BATRDET1_RS19375

11. Kievitone-hydrate hydro-lyase
   Kievitone hydrate <=> H2O + Kievitone  (cytosol)
   Genes: BATRDET1_RS19045

12. 4-Methylcatechol:oxygen 2,3-oxidoreductase(decyclizing)
   4-Methylcatechol + O2 <=> 2-Hydroxy-5-methyl-cis,cis-muconic semialdehyde + H+  (cytosol)
   Genes: WP_004430549.1

13. 3-Methylcatechol:oxygen 2,3-oxidoreductase(decyclizing)
   3-Methylcatechol + O2 <=> 2-Hydroxy-6-oxo-hept-2,4-dienoate + H+  (cytosol)
   Genes: WP_004430549.1

14. (R)-mandelate:NAD+ 2-oxidoreductase
   NAD+ + (R)-Mandelate <=> Benzoylformate + H+ + NADH  (cytosol)
   Genes: WP_003328886.1 or BATRDET1_RS08040

15. Phaseollidin-hydrate hydro-lyase
   Phaseollidin hydrate <=> H2O + Phaseollidin  (cytosol)
   Genes: BATRDET1_RS17675

16. quinolin-2-ol, NADH:oxygen oxidoreductase (5,6-hydroxylating)
   2-Quinolinol + H+ + NADH + O2 => 2,5,6-Trihydroxy-5,6-dihydroquinoline + NAD+  (cytosol)
   Genes: ytvA

17. quercetin:oxygen 2,3-oxidoreductase (decyclizing)
   O2 + Quercetin <=> 2-Protocatechoylphloroglucinolcarboxylate + carbon monoxide  (cytosol)
   Genes: WP_003326188.1 or BATRDET1_RS18005

18. (R)-(+)-Citronellal:NAD+ Oxidoreductase
   H2O + NAD+ + (R)-(+)-Citronellal <=> Citronellate + 2 H+ + NADH  (cytosol)
   Genes: WP_003328886.1 or BATRDET1_RS08040

19. (S)-(-)-Citronellal:NAD+ Oxidoreductase
   H2O + NAD+ + (S)-3,7-Dimethyloct-6-enal <=> Citronellate + 2 H+ + NADH  (cytosol)
   Genes: BATRDET1_RS08040 or WP_003328886.1

20. 3-Vinylcatechol 1,2-dioxygenase
   3-Vinylcatechol + O2 <=> 2-Hydroxy-6-oxoocta-2,4,7-trienoate + H+  (cytosol)
   Genes: WP_004430549.1

Genes: BATRDET1_RS20085, WP_003325704.1, BATRDET1_RS09290, BATRDET1_RS19375, BATRDET1_RS19045, WP_004430549.1, WP_003325633.1, BATRDET1_RS10335, WP_003328886.1, BATRDET1_RS08040, BATRDET1_RS17675, ytvA, WP_003326188.1, BATRDET1_RS18005

Subsystem: Flavonoid, isoflavonoid, and polyphenol metabolism